# Degradation of aromatic compounds - Pseudomonas solani Sm006
KEGG pathway psoa01220
Organism: Pseudomonas solani Sm006 (Prokaryotes > Bacteria > other Gammaproteobacteria > Pseudomonas)
Derived from the reference map by orthology, which does not show that the pathway is active here.
Class: Pathway map

[Benzoate degradation, benzoate => catechol / methylbenzoate => methylcatechol (module M00551, complete in this genome)]
1. Benzoate => (1R,6S)-1,6-Dihydroxycyclohexa-2,4-diene-1-carboxylate. Benzoate + NADH + H+ + Oxygen <=> (1R,6S)-1,6-Dihydroxycyclohexa-2,4-diene-1-carboxylate + NAD+ (R05621, EC 1.14.12.10). Catalysed by benzoate/toluate 1,2-dioxygenase subunit alpha: xylX (PSm6_53140); benzoate/toluate 1,2-dioxygenase subunit beta: xylY (PSm6_53130); benzoate/toluate 1,2-dioxygenase reductase component: xylZ (PSm6_53120).
2. (1R,6S)-1,6-Dihydroxycyclohexa-2,4-diene-1-carboxylate => Catechol. (1R,6S)-1,6-Dihydroxycyclohexa-2,4-diene-1-carboxylate + NAD+ <=> Catechol + NADH + CO2 + H+ (R00813, EC 1.3.1.25). Catalysed by dihydroxycyclohexadiene carboxylate dehydrogenase: xylL (PSm6_53110).
3. New starting compound: Toluate => cis-1,2-Dihydroxy-4-methylcyclohexa-3,5-diene-1-carboxylate. Toluate + Oxygen + NADH + H+ <=> cis-1,2-Dihydroxy-4-methylcyclohexa-3,5-diene-1-carboxylate + NAD+ (R05290, EC 1.14.12.-). Catalysed by benzoate/toluate 1,2-dioxygenase subunit alpha: xylX; benzoate/toluate 1,2-dioxygenase subunit beta: xylY; benzoate/toluate 1,2-dioxygenase reductase component: xylZ.
4. cis-1,2-Dihydroxy-4-methylcyclohexa-3,5-diene-1-carboxylate => 4-Methylcatechol. cis-1,2-Dihydroxy-4-methylcyclohexa-3,5-diene-1-carboxylate + NAD+ <=> 4-Methylcatechol + CO2 + NADH + H+ (R05292, EC 1.3.1.67). Catalysed by dihydroxycyclohexadiene carboxylate dehydrogenase: xylL.
5. New starting compound: o-Toluate => 1,2-Dihydroxy-6-methylcyclohexa-3,5-dienecarboxylate. o-Toluate + Oxygen + NADH + H+ <=> 1,2-Dihydroxy-6-methylcyclohexa-3,5-dienecarboxylate + NAD+ (R05428, EC 1.14.12.-). Catalysed by benzoate/toluate 1,2-dioxygenase subunit alpha: xylX; benzoate/toluate 1,2-dioxygenase subunit beta: xylY; benzoate/toluate 1,2-dioxygenase reductase component: xylZ.
6. 1,2-Dihydroxy-6-methylcyclohexa-3,5-dienecarboxylate => 2,3-Dihydroxytoluene. 1,2-Dihydroxy-6-methylcyclohexa-3,5-dienecarboxylate + NAD+ <=> 2,3-Dihydroxytoluene + NADH + CO2 + H+ (R05314, EC 1.3.1.68). Catalysed by dihydroxycyclohexadiene carboxylate dehydrogenase: xylL.
7. New starting compound: m-Methylbenzoate => 1,6-Dihydroxy-5-methylcyclohexa-2,4-dienecarboxylate. m-Methylbenzoate + NADH + Oxygen + H+ <=> 1,6-Dihydroxy-5-methylcyclohexa-2,4-dienecarboxylate + NAD+ (R05665, EC 1.14.12.-). Catalysed by benzoate/toluate 1,2-dioxygenase subunit alpha: xylX; benzoate/toluate 1,2-dioxygenase subunit beta: xylY; benzoate/toluate 1,2-dioxygenase reductase component: xylZ.
8. 1,6-Dihydroxy-5-methylcyclohexa-2,4-dienecarboxylate => 2,3-Dihydroxytoluene. 1,6-Dihydroxy-5-methylcyclohexa-2,4-dienecarboxylate + NAD+ <=> 2,3-Dihydroxytoluene + CO2 + NADH + H+ (R05309, EC 1.3.1.-). Catalysed by dihydroxycyclohexadiene carboxylate dehydrogenase: xylL.

[Homoprotocatechuate degradation, homoprotocatechuate => 2-oxohept-3-enedioate (module M00533, complete in this genome)]
1. 3,4-Dihydroxyphenylacetate => 2-Hydroxy-5-carboxymethylmuconate semialdehyde. 3,4-Dihydroxyphenylacetate + Oxygen <=> 2-Hydroxy-5-carboxymethylmuconate semialdehyde (R03303, EC 1.13.11.15). Catalysed by 3,4-dihydroxyphenylacetate 2,3-dioxygenase: hpcB (PSm6_54030).
2. 2-Hydroxy-5-carboxymethylmuconate semialdehyde => 5-Carboxymethyl-2-hydroxymuconate. 2-Hydroxy-5-carboxymethylmuconate semialdehyde + NAD+ + H2O <=> 5-Carboxymethyl-2-hydroxymuconate + NADH + H+ (R04418, EC 1.2.1.60). Catalysed by 5-carboxymethyl-2-hydroxymuconic-semialdehyde dehydrogenase: hpcC (PSm6_54020).
3. 5-Carboxymethyl-2-hydroxymuconate <=> 5-Carboxy-2-oxohept-3-enedioate (R04379, EC 5.3.3.10). Catalysed by 5-carboxymethyl-2-hydroxymuconate isomerase: hpcD (PSm6_54040).
4. 5-Carboxy-2-oxohept-3-enedioate => 2-Hydroxyhepta-2,4-dienedioate. 5-Carboxy-2-oxohept-3-enedioate <=> 2-Hydroxyhepta-2,4-dienedioate + CO2 (R04380, EC 4.1.1.68). Catalysed by 5-oxopent-3-ene-1,2,5-tricarboxylate decarboxylase / 2-hydroxyhepta-2,4-diene-1,7-dioate isomerase: PSm6_54000, PSm6_54010.
5. 2-Hydroxyhepta-2,4-dienedioate => 2-Oxohept-3-enedioate. 2-Oxohept-3-enedioate <=> 2-Hydroxyhepta-2,4-dienedioate (R04134, EC 5.3.3.-). Catalysed by 5-oxopent-3-ene-1,2,5-tricarboxylate decarboxylase / 2-hydroxyhepta-2,4-diene-1,7-dioate isomerase: PSm6_54000, PSm6_54010.

[Catechol ortho-cleavage, catechol => 3-oxoadipate (module M00568, complete in this genome)]
1. Catechol => cis,cis-Muconate. Catechol + Oxygen <=> cis,cis-Muconate (R00817, EC 1.13.11.1). Catalysed by catechol 1,2-dioxygenase: catA (PSm6_49400).
2. cis,cis-Muconate <=> (S)-5-Oxo-2,5-dihydrofuran-2-acetate (R06989, EC 5.5.1.1). Catalysed by muconate cycloisomerase: catB (PSm6_49380).
3. (S)-5-Oxo-2,5-dihydrofuran-2-acetate <=> 2-Oxo-2,3-dihydrofuran-5-acetate (R06990, EC 5.3.3.4). Catalysed by muconolactone D-isomerase: catC (PSm6_49390).
4. 2-Oxo-2,3-dihydrofuran-5-acetate => 3-Oxoadipate. 2-Oxo-2,3-dihydrofuran-5-acetate + H2O <=> 3-Oxoadipate (R02991, EC 3.1.1.24). Catalysed by 3-oxoadipate enol-lactonase: PSm6_19720, PSm6_53040.

[Catechol meta-cleavage, catechol => acetyl-CoA / 4-methylcatechol => propanoyl-CoA (module M00569, partly present)]
1. Catechol => 2-Hydroxymuconate semialdehyde. Reaction R00816. No gene is listed for this step.
2. 2-Hydroxymuconate semialdehyde => 2-Hydroxymuconate. 2-Hydroxymuconate semialdehyde + NAD+ + H2O <=> 2-Hydroxymuconate + NADH + H+ (R02762, EC 1.2.1.85). Catalysed by aminomuconate-semialdehyde/2-hydroxymuconate-6-semialdehyde dehydrogenase: PSm6_34070.
3. 2-Hydroxymuconate <=> gamma-Oxalocrotonate (R03966, EC 5.3.2.6). Catalysed by 4-oxalocrotonate tautomerase: PSm6_51360.
4. gamma-Oxalocrotonate => 2-Hydroxy-2,4-pentadienoate. gamma-Oxalocrotonate <=> 2-Hydroxy-2,4-pentadienoate + CO2 (R02602, EC 4.1.1.77). Catalysed by 2-oxo-3-hexenedioate decarboxylase: PSm6_34030.
5. 2-Hydroxy-2,4-pentadienoate => 4-Hydroxy-2-oxopentanoate. 2-Hydroxy-2,4-pentadienoate + H2O <=> 4-Hydroxy-2-oxopentanoate (R02601, EC 4.2.1.80). Catalysed by 2-keto-4-pentenoate hydratase: mhpD (PSm6_34060).
6. 4-Hydroxy-2-oxopentanoate => Pyruvate + Acetaldehyde. Acetaldehyde + Pyruvate <=> 4-Hydroxy-2-oxopentanoate (R00750, EC 4.1.3.39). Catalysed by 4-hydroxy 2-oxovalerate aldolase: mhpE (PSm6_34040).
7. Acetaldehyde => Acetyl-CoA. Acetaldehyde + CoA + NAD+ <=> Acetyl-CoA + NADH + H+ (R00228, EC 1.2.1.10). Catalysed by acetaldehyde dehydrogenase: mhpF (PSm6_34050).
8. New starting compound: 4-Methylcatechol => 2-Hydroxy-5-methyl-cis,cis-muconic semialdehyde. Reaction R05295. No gene is listed for this step.
9. 2-Hydroxy-5-methyl-cis,cis-muconic semialdehyde => 2-Hydroxy-5-methyl-cis,cis-muconate. 2-Hydroxy-5-methyl-cis,cis-muconic semialdehyde + NAD+ + H2O <=> 2-Hydroxy-5-methyl-cis,cis-muconate + NADH + H+ (R05353, EC 1.2.1.85). Catalysed by aminomuconate-semialdehyde/2-hydroxymuconate-6-semialdehyde dehydrogenase: PSm6_34070.
10. 2-Hydroxy-5-methyl-cis,cis-muconate <=> 2-Oxo-5-methyl-cis-muconate (R05389, EC 5.3.2.6). Catalysed by 4-oxalocrotonate tautomerase: PSm6_51360.
11. 2-Oxo-5-methyl-cis-muconate => 2-Hydroxy-cis-hex-2,4-dienoate. 2-Oxo-5-methyl-cis-muconate <=> 2-Hydroxy-cis-hex-2,4-dienoate + CO2 (R05374, EC 4.1.1.77). Catalysed by 2-oxo-3-hexenedioate decarboxylase: PSm6_34030.
12. 2-Hydroxy-cis-hex-2,4-dienoate => 4-Hydroxy-2-oxohexanoic acid. Reaction R05864. No gene is listed for this step.
13. 4-Hydroxy-2-oxohexanoic acid => Pyruvate + Propanal. Reaction R05298. No gene is listed for this step.
14. Propanal => Propanoyl-CoA. Reaction R09097. No gene is listed for this step.

[Further reactions]
  4-Methylcatechol => 3-Methyl-cis,cis-hexadienedioate. 4-Methylcatechol + Oxygen <=> 3-Methyl-cis,cis-hexadienedioate (R05299, EC 1.13.11.1). Catalysed by catechol 1,2-dioxygenase: catA.
  3-Methyl-cis,cis-hexadienedioate <=> 3-Methylmuconolactone (R09229, EC 5.5.1.1). Catalysed by muconate cycloisomerase: catB.
  Toluate => cis-1,2-Dihydroxy-4-methylcyclohexa-3,5-diene-1-carboxylate. Toluate + Oxygen + NADPH + H+ <=> cis-1,2-Dihydroxy-4-methylcyclohexa-3,5-diene-1-carboxylate + NADP+ (R05291, EC 1.14.12.-). Catalysed by benzoate/toluate 1,2-dioxygenase subunit alpha: xylX; benzoate/toluate 1,2-dioxygenase subunit beta: xylY; benzoate/toluate 1,2-dioxygenase reductase component: xylZ.
  cis-1,2-Dihydroxy-4-methylcyclohexa-3,5-diene-1-carboxylate => 4-Methylcatechol. cis-1,2-Dihydroxy-4-methylcyclohexa-3,5-diene-1-carboxylate + NADP+ <=> 4-Methylcatechol + CO2 + NADPH + H+ (R05293, EC 1.3.1.67). Catalysed by dihydroxycyclohexadiene carboxylate dehydrogenase: xylL.
  3,4-Dihydroxybenzoate => 3-Carboxy-cis,cis-muconate. 3,4-Dihydroxybenzoate + Oxygen <=> 3-Carboxy-cis,cis-muconate (R01631, EC 1.13.11.3). Catalysed by protocatechuate 3,4-dioxygenase, alpha subunit: pcaG (PSm6_53190); protocatechuate 3,4-dioxygenase, beta subunit: PSm6_53200.
  3-Carboxy-cis,cis-muconate => 2-Carboxy-2,5-dihydro-5-oxofuran-2-acetate. 2-Carboxy-2,5-dihydro-5-oxofuran-2-acetate <=> 3-Carboxy-cis,cis-muconate (R03307, EC 5.5.1.2). Catalysed by 3-carboxy-cis,cis-muconate cycloisomerase: pcaB (PSm6_53050).
  2-Carboxy-2,5-dihydro-5-oxofuran-2-acetate => 2-Oxo-2,3-dihydrofuran-5-acetate. 2-Carboxy-2,5-dihydro-5-oxofuran-2-acetate <=> 2-Oxo-2,3-dihydrofuran-5-acetate + CO2 (R03470, EC 4.1.1.44). Catalysed by 4-carboxymuconolactone decarboxylase: PSm6_11510, PSm6_32020, PSm6_53030.
  Benzoate => (1R,6S)-1,6-Dihydroxycyclohexa-2,4-diene-1-carboxylate. Benzoate + NADPH + H+ + Oxygen <=> (1R,6S)-1,6-Dihydroxycyclohexa-2,4-diene-1-carboxylate + NADP+ (R05622, EC 1.14.12.10). Catalysed by benzoate/toluate 1,2-dioxygenase subunit alpha: xylX; benzoate/toluate 1,2-dioxygenase subunit beta: xylY; benzoate/toluate 1,2-dioxygenase reductase component: xylZ.
  Phenol => 4-Hydroxybenzoate. 4-Hydroxybenzoate <=> Phenol + CO2 (R01238, EC 4.1.1.61). Catalysed by flavin prenyltransferase: ubiX_1 (PSm6_29110), ubiX_2 (PSm6_29990).
  epsilon-Caprolactone => 6-Hydroxyhexanoic acid. epsilon-Caprolactone + H2O <=> 6-Hydroxyhexanoic acid (R03751, EC 3.1.1.83). Catalysed by epsilon-lactone hydrolase: PSm6_59510.
  (4R,7R)-4-Isopropenyl-7-methyl-2-oxo-oxepanone => (3R)-6-Hydroxy-3-isopropenyl-heptanoate. (4R,7R)-4-Isopropenyl-7-methyl-2-oxo-oxepanone + H2O <=> (3R)-6-Hydroxy-3-isopropenyl-heptanoate (R06390, EC 3.1.1.83). Catalysed by epsilon-lactone hydrolase: PSm6_59510.
  1-Hydroxymethylnaphthalene => 1-Naphthaldehyde. 1-Hydroxymethylnaphthalene + NAD+ <=> 1-Naphthaldehyde + NADH + H+ (R06917, EC 1.1.1.1). Catalysed by S-(hydroxymethyl)glutathione dehydrogenase / alcohol dehydrogenase: adhC (PSm6_07230); alcohol dehydrogenase, propanol-preferring: adhA (PSm6_19230).
  (2-Naphthyl)methanol => 2-Naphthaldehyde. (2-Naphthyl)methanol + NAD+ <=> 2-Naphthaldehyde + NADH + H+ (R06927, EC 1.1.1.1). Catalysed by S-(hydroxymethyl)glutathione dehydrogenase / alcohol dehydrogenase: adhC; alcohol dehydrogenase, propanol-preferring: adhA.
  2-Fluorobenzoate => 6-Fluorocyclohexadiene-cis,cis-1,2-diol-1-carboxylate. 2-Fluorobenzoate + NADH + H+ + Oxygen <=> 6-Fluorocyclohexadiene-cis,cis-1,2-diol-1-carboxylate + NAD+ (R08101, EC 1.14.12.10). Catalysed by benzoate/toluate 1,2-dioxygenase subunit alpha: xylX; benzoate/toluate 1,2-dioxygenase subunit beta: xylY; benzoate/toluate 1,2-dioxygenase reductase component: xylZ.
  3-Fluorobenzoate => 5-Fluorocyclohexadiene-cis,cis-1,2-diol-1-carboxylate. 3-Fluorobenzoate + NADH + H+ + Oxygen <=> 5-Fluorocyclohexadiene-cis,cis-1,2-diol-1-carboxylate + NAD+ (R08109, EC 1.14.12.10). Catalysed by benzoate/toluate 1,2-dioxygenase subunit alpha: xylX; benzoate/toluate 1,2-dioxygenase subunit beta: xylY; benzoate/toluate 1,2-dioxygenase reductase component: xylZ.
  5-Fluorocyclohexadiene-cis,cis-1,2-diol-1-carboxylate => 4-Fluorocatechol. 5-Fluorocyclohexadiene-cis,cis-1,2-diol-1-carboxylate + NAD+ <=> 4-Fluorocatechol + NADH + CO2 + H+ (R08112, EC 1.3.1.25). Catalysed by dihydroxycyclohexadiene carboxylate dehydrogenase: xylL.
  4-Fluorobenzoate => 4-Fluorocyclohexadiene-cis,cis-1,2-diol-1-carboxylate. 4-Fluorobenzoate + NADH + H+ + Oxygen <=> 4-Fluorocyclohexadiene-cis,cis-1,2-diol-1-carboxylate + NAD+ (R08110, EC 1.14.12.10). Catalysed by benzoate/toluate 1,2-dioxygenase subunit alpha: xylX; benzoate/toluate 1,2-dioxygenase subunit beta: xylY; benzoate/toluate 1,2-dioxygenase reductase component: xylZ.
  4-Fluorocyclohexadiene-cis,cis-1,2-diol-1-carboxylate => 4-Fluorocatechol. 4-Fluorocyclohexadiene-cis,cis-1,2-diol-1-carboxylate + NAD+ <=> 4-Fluorocatechol + NADH + CO2 + H+ (R08113, EC 1.3.1.25). Catalysed by dihydroxycyclohexadiene carboxylate dehydrogenase: xylL.

[Modules complete in this genome]
  Homoprotocatechuate degradation, homoprotocatechuate => 2-oxohept-3-enedioate (M00533)
  Benzoate degradation, benzoate => catechol / methylbenzoate => methylcatechol (M00551)
  Catechol ortho-cleavage, catechol => 3-oxoadipate (M00568)
